# Biosynthesis of secondary metabolites - Streptomyces parvulus (part 2 of 3)
KEGG pathway spav01110
Organism: Streptomyces parvulus (Prokaryotes > Bacteria > Actinomycetota > Streptomyces)
Derived from the reference map by orthology, which does not show that the pathway is active here.

## dTDP-D-forosamine biosynthesis (module M00802, partly present)
4) dTDP-4-oxo-2,3,6-trideoxy-D-glucose <=> dTDP-4-amino-2,3,4,6-tetradeoxy-D-glucose. Reaction R08931. No gene is listed for this step.
5) dTDP-4-amino-2,3,4,6-tetradeoxy-D-glucose <=> dTDP-D-forosamine. Reaction R08932. No gene is listed for this step.

## dTDP-L-Rha biosynthesis, Glc-1P => dTDP-L-Rha (module M00793, partly present)
1) D-Glucose 1-phosphate <=> dTDP-glucose. dTTP + D-Glucose 1-phosphate <=> Diphosphate + dTDP-glucose (R02328, EC 2.7.7.24). Catalysed by glucose-1-phosphate thymidylyltransferase: Spa2297_32845.
2) dTDP-glucose <=> dTDP-4-oxo-6-deoxy-D-glucose. dTDP-glucose <=> dTDP-4-oxo-6-deoxy-D-glucose + H2O (R06513, EC 4.2.1.46). Catalysed by dTDP-glucose 4,6-dehydratase: Spa2297_29960, Spa2297_32840.
3) dTDP-4-oxo-6-deoxy-D-glucose <=> dTDP-4-dehydro-beta-L-rhamnose (R06514, EC 5.1.3.13). Catalysed by dTDP-4-dehydrorhamnose 3,5-epimerase: Spa2297_31710.
4) dTDP-4-dehydro-beta-L-rhamnose <=> dTDP-L-rhamnose. Reaction R02777. No gene is listed for this step.

## Ergothioneine biosynthesis, bacteria, histidine => ergothioneine (module M01062, partly present)
1) L-Glutamate + L-Cysteine => gamma-L-Glutamyl-L-cysteine. ATP + L-Glutamate + L-Cysteine <=> ADP + Orthophosphate + gamma-L-Glutamyl-L-cysteine (R00894, EC 6.3.2.2). Catalysed by glutamate---cysteine ligase: Spa2297_29080.
2) New starting compound: L-Histidine => Hercynine. L-Histidine + 3 S-Adenosyl-L-methionine + H+ <=> Hercynine + 3 S-Adenosyl-L-homocysteine (R01169, EC 2.1.1.44). Catalysed by L-histidine Nalpha-methyltransferase: Spa2297_29065.
3) gamma-L-Glutamyl-L-cysteine + Hercynine => gamma-L-Glutamyl-S-(hercyn-2-yl)-L-cysteine S-oxide. Hercynine + gamma-L-Glutamyl-L-cysteine + Oxygen <=> gamma-L-Glutamyl-S-(hercyn-2-yl)-L-cysteine S-oxide + H2O (R11013, EC 1.14.99.50). Catalysed by gamma-glutamyl hercynylcysteine S-oxide synthase: Spa2297_29075.
4) gamma-L-Glutamyl-S-(hercyn-2-yl)-L-cysteine S-oxide => S-(Hercyn-2-yl)-L-cysteine S-oxide. gamma-L-Glutamyl-S-(hercyn-2-yl)-L-cysteine S-oxide + H2O <=> S-(Hercyn-2-yl)-L-cysteine S-oxide + L-Glutamate (R11021, EC 3.5.1.118). Catalysed by gamma-glutamyl hercynylcysteine S-oxide hydrolase: Spa2297_29070.
5) S-(Hercyn-2-yl)-L-cysteine S-oxide => Ergothioneine. Reaction R11023. No gene is listed for this step.

## Pyrrolnitrin biosynthesis, tryptophan => pyrrolnitrin (module M00790, partly present)
1) L-Tryptophan <=> 7-Chloro-L-tryptophan. Reaction R09570. No gene is listed for this step.
2) 7-Chloro-L-tryptophan <=> Monodechloroaminopyrrolnitrin. 7-Chloro-L-tryptophan + Oxygen <=> Monodechloroaminopyrrolnitrin + CO2 + 2 H2O (R11105). Catalysed by monodechloroaminopyrrolnitrin synthase: Spa2297_23945.
3) Monodechloroaminopyrrolnitrin <=> Aminopyrrolnitrin. Monodechloroaminopyrrolnitrin + FADH2 + Cl- + Oxygen + H+ <=> Aminopyrrolnitrin + FAD + 2 H2O (R11106, EC 1.14.19.-). Catalysed by tetracycline 7-halogenase / FADH2 O2-dependent halogenase: Spa2297_04645.
4) Aminopyrrolnitrin <=> Pyrrolnitrin. Reaction R11107. No gene is listed for this step.

## Zeaxanthin biosynthesis, lycopene => beta-carotene => zeaxanthin (module M01045, partly present)
1) Lycopene <=> gamma-Carotene (R05341, EC 5.5.1.19). Catalysed by lycopene beta-cyclase: Spa2297_00780.
2) gamma-Carotene <=> beta-Carotene (R03824, EC 5.5.1.19). Catalysed by lycopene beta-cyclase: Spa2297_00780.
3) beta-Carotene <=> beta-Cryptoxanthin. Reaction R07558. No gene is listed for this step.
4) beta-Cryptoxanthin <=> Zeaxanthin. Reaction R07559. No gene is listed for this step.

## Further reactions
3-Oxo-OPC8-CoA <=> OPC6-CoA. OPC6-CoA + Acetyl-CoA <=> CoA + 3-Oxo-OPC8-CoA (R07891, EC 2.3.1.16). Catalysed by acetyl-CoA acyltransferase: Spa2297_04865, Spa2297_25335.
3-Oxo-OPC6-CoA <=> OPC4-CoA. OPC4-CoA + Acetyl-CoA <=> CoA + 3-Oxo-OPC6-CoA (R07895, EC 2.3.1.16). Catalysed by acetyl-CoA acyltransferase: Spa2297_04865, Spa2297_25335.
3-Oxo-OPC4-CoA <=> (+)-7-Isojasmonic acid CoA. (+)-7-Isojasmonic acid CoA + Acetyl-CoA <=> CoA + 3-Oxo-OPC4-CoA (R07899, EC 2.3.1.16). Catalysed by acetyl-CoA acyltransferase: Spa2297_04865, Spa2297_25335.
Acetyl-CoA <=> Acetoacetyl-CoA. 2 Acetyl-CoA <=> CoA + Acetoacetyl-CoA (R00238, EC 2.3.1.16, 2.3.1.9). Catalysed by acetyl-CoA C-acetyltransferase: Spa2297_13370, Spa2297_18895, Spa2297_22820, Spa2297_28025; acetyl-CoA acyltransferase: Spa2297_04865, Spa2297_25335.
trans-Anhydromevalonate 5-phosphate <=> Isopentenyl phosphate. trans-Anhydromevalonate 5-phosphate <=> Isopentenyl phosphate + CO2 (R12895, EC 4.1.1.126). Catalysed by flavin prenyltransferase: Spa2297_18850.
Chorismate <=> 2-Amino-2-deoxyisochorismate. 2-Amino-2-deoxyisochorismate + L-Glutamate <=> Chorismate + L-Glutamine (R08956, EC 2.6.1.86). Catalysed by 2-amino-4-deoxychorismate synthase: Spa2297_08695.
5-Methylphenazine-1-carboxylate <=> Pyocyanine. 5-Methylphenazine-1-carboxylate + NADH + Oxygen <=> Pyocyanine + NAD+ + CO2 + H2O (R11346, EC 1.14.13.218). Catalysed by 5-methylphenazine-1-carboxylate 1-monooxygenase: Spa2297_23920, Spa2297_23950.
2-Phosphoglycolate <=> Glycolate. 2-Phosphoglycolate + H2O <=> Glycolate + Orthophosphate (R01334, EC 3.1.3.18). Catalysed by phosphoglycolate phosphatase: Spa2297_14675.
Glycolate + Oxygen <=> Glyoxylate + Hydrogen peroxide (R00475, EC 1.1.3.15). Catalysed by glycolate dehydrogenase FAD-linked subunit: Spa2297_12520.
Hydrogen peroxide <=> Oxygen. 2 Hydrogen peroxide <=> Oxygen + 2 H2O (R00009, EC 1.11.1.6). Catalysed by catalase: Spa2297_00890, Spa2297_22005, Spa2297_26290.
Glyoxylate + L-Glutamate <=> 2-Oxoglutarate + Glycine. Glycine + 2-Oxoglutarate <=> Glyoxylate + L-Glutamate (R00372, EC 2.6.1.-). Catalysed by 2-aminoadipate transaminase: Spa2297_18625.
Glycine <=> L-Serine. 5,10-Methylenetetrahydrofolate + Glycine + H2O <=> Tetrahydrofolate + L-Serine (R00945, EC 2.1.2.1). Catalysed by glycine hydroxymethyltransferase: Spa2297_20420, Spa2297_22650, Spa2297_23120.
Glycine <=> Ammonia. Glycine + Tetrahydrofolate + NAD+ <=> 5,10-Methylenetetrahydrofolate + Ammonia + CO2 + NADH + H+ (R01221, EC 1.4.1.27). Catalysed by glycine cleavage system P protein (glycine dehydrogenase): Spa2297_05045; dihydrolipoyl dehydrogenase: Spa2297_09010; glycine cleavage system T protein (aminomethyltransferase): Spa2297_23130; glycine cleavage system H protein: Spa2297_23125.
Demethylmenaquinol <=> Menaquinol. Demethylmenaquinol + S-Adenosyl-L-methionine <=> Menaquinol + S-Adenosyl-L-homocysteine (R09736, EC 2.1.1.163). Catalysed by demethylmenaquinone methyltransferase / 2-methoxy-6-polyprenyl-1,4-benzoquinol methylase: Spa2297_19165.
4-Hydroxybenzoate + all-trans-Polyprenyl diphosphate <=> 4-Hydroxy-3-polyprenylbenzoate. all-trans-Polyprenyl diphosphate + 4-Hydroxybenzoate <=> 4-Hydroxy-3-polyprenylbenzoate + Diphosphate (R05000, EC 2.5.1.39). Catalysed by 4-hydroxybenzoate polyprenyltransferase: ubiA (Spa2297_18845).
4-Hydroxy-3-polyprenylbenzoate <=> 2-Polyprenylphenol. 2-Polyprenylphenol + CO2 <=> 4-Hydroxy-3-polyprenylbenzoate (R04985, EC 4.1.1.98). Catalysed by 4-hydroxy-3-polyprenylbenzoate decarboxylase: Spa2297_18840; flavin prenyltransferase: Spa2297_18850.
2-Methoxy-6-all-trans-polyprenyl-1,4-benzoquinol <=> 5-Methoxy-2-methyl-3-(all-trans-polyprenyl)benzene-1,4-diol. S-Adenosyl-L-methionine + 2-Methoxy-6-all-trans-polyprenyl-1,4-benzoquinol <=> S-Adenosyl-L-homocysteine + 5-Methoxy-2-methyl-3-(all-trans-polyprenyl)benzene-1,4-diol (R09737, EC 2.1.1.201). Catalysed by demethylmenaquinone methyltransferase / 2-methoxy-6-polyprenyl-1,4-benzoquinol methylase: Spa2297_19165.
Pretetramid <=> 6-Methylpretetramide. S-Adenosyl-L-methionine + Pretetramid <=> S-Adenosyl-L-homocysteine + 6-Methylpretetramide (R09189, EC 2.1.1.-). Catalysed by C-methyltransferase: Spa2297_01510.
6-Methylpretetramide <=> 4-Hydroxy-6-methylpretetramide. 6-Methylpretetramide + NADPH + Oxygen + H+ <=> 4-Hydroxy-6-methylpretetramide + NADP+ + H2O (R05463, EC 1.14.13.232). Catalysed by 6-methylpretetramide 4-monooxygenase: Spa2297_32735.
4-Hydroxy-6-methylpretetramide <=> 4-Keto-anhydrotetracycline. 4-Hydroxy-6-methylpretetramide + NADPH + Oxygen + H+ <=> 4-Keto-anhydrotetracycline + NADP+ + H2O (R05462, EC 1.14.13.233). Catalysed by 6-methylpretetramide 4-monooxygenase / 4-hydroxy-6-methylpretetramide 12a-monooxygenase: Spa2297_32760.
D-Fructose 6-phosphate <=> D-Mannose 6-phosphate. D-Mannose 6-phosphate <=> D-Fructose 6-phosphate (R00772, EC 5.3.1.8). Catalysed by mannose-6-phosphate isomerase: Spa2297_13095.
D-Mannose 6-phosphate <=> D-Mannose 1-phosphate (R01818, EC 5.4.2.8). Catalysed by phosphomannomutase: Spa2297_13105, Spa2297_20810; mannose-1-phosphate guanylyltransferase / phosphomannomutase: Spa2297_05095.
D-Mannose 1-phosphate <=> GDP-mannose. GTP + D-Mannose 1-phosphate <=> Diphosphate + GDP-mannose (R00885, EC 2.7.7.13). Catalysed by mannose-1-phosphate guanylyltransferase: Spa2297_13160; mannose-1-phosphate guanylyltransferase / phosphomannomutase: Spa2297_05095.
L-Galactose <=> L-Galactono-1,4-lactone. L-Galactose + NAD+ <=> L-Galactono-1,4-lactone + NADH + H+ (R07675, EC 1.1.1.122). Catalysed by D-threo-aldose 1-dehydrogenase: Spa2297_31635, Spa2297_32105, Spa2297_32160.
Tetracycline <=> Chlortetracycline. Tetracycline + FADH2 + Cl- + Oxygen + H+ <=> Chlortetracycline + FAD + 2 H2O (R11478, EC 1.14.19.49). Catalysed by tetracycline 7-halogenase / FADH2 O2-dependent halogenase: Spa2297_04645.
Anthranilate <=> Anthraniloyl-CoA. ATP + Anthranilate + CoA <=> AMP + Diphosphate + Anthraniloyl-CoA (R00982, EC 6.2.1.32). Catalysed by 2-aminobenzoate-CoA ligase: Spa2297_25145.
Anthraniloyl-CoA <=> 2-Methylquinolin-4-ol. Anthraniloyl-CoA + 2 Malonyl-CoA <=> 2-Methylquinolin-4-ol + 3 CO2 + 3 CoA (R12049, EC 2.3.1.-). Catalysed by acyl carrier protein: Spa2297_10045, Spa2297_26625.
Indoleglycerol phosphate <=> Indole. Indoleglycerol phosphate <=> Indole + D-Glyceraldehyde 3-phosphate (R02340, EC 4.2.1.20). Catalysed by tryptophan synthase alpha chain: Spa2297_08295; tryptophan synthase beta chain: Spa2297_08300.
L-Methionine <=> S-Adenosyl-L-methionine. Orthophosphate + Diphosphate + S-Adenosyl-L-methionine <=> ATP + L-Methionine + H2O (R00177, EC 2.5.1.6). Catalysed by S-adenosylmethionine synthetase: Spa2297_05550, Spa2297_32795.
L-4-Hydroxyphenylglycine + L-Arginine + L-Serine <=> Nocardicin G. 5 ATP + 3 L-4-Hydroxyphenylglycine + L-Arginine + L-Serine + H2O <=> 5 AMP + 5 Diphosphate + Nocardicin G + L-4-Hydroxyphenylglycyl-L-arginine (R10880). Catalysed by MbtH protein: Spa2297_00520, Spa2297_32395, Spa2297_32990, Spa2297_33095.
O-Phospho-L-serine <=> N-[(2S)-2-Amino-2-carboxyethyl]-L-glutamate. O-Phospho-L-serine + L-Glutamate <=> N-[(2S)-2-Amino-2-carboxyethyl]-L-glutamate + Orthophosphate (R11705, EC 2.5.1.140). Catalysed by N-(2-amino-2-carboxyethyl)-L-glutamate synthase: Spa2297_00670.
L-Tryptophan <=> Tryptamine. L-Tryptophan <=> Tryptamine + CO2 (R00685, EC 4.1.1.105, 4.1.1.28). Catalysed by aromatic-L-amino-acid/L-tryptophan decarboxylase: Spa2297_02925.
(S)-DNPA <=> 6-Deoxydihydrokalafungin (R06695). Catalysed by enoyl reductase: Spa2297_21225.
dTDP-3-methyl-4-oxo-2,6-dideoxy-D-glucose <=> dTDP-3-methyl-4-oxo-2,6-dideoxy-L-allose (R08934, EC 5.1.3.-). Catalysed by NDP-hexose 5-epimerase: Spa2297_32835.
L-Aspartate <=> (2S)-2-Nitrobutanedioate. L-Aspartate + 3 NADPH + 3 H+ + 3 Oxygen <=> (2S)-2-Nitrobutanedioate + 3 NADP+ + 4 H2O (R12907, EC 1.14.13.248). Catalysed by L-aspartate N-monooxygenase (nitrosuccinate-forming): Spa2297_26595.
(2S)-2-Nitrobutanedioate <=> Nitrite. (2S)-2-Nitrobutanedioate <=> Fumarate + Nitrite (R12947, EC 4.3.99.5). Catalysed by nitrosuccinate lyase: Spa2297_26590.
2-Hydroxy-5-methyl-1-naphthoate <=> 2,7-Dihydroxy-5-methyl-1-naphthoate. 2-Hydroxy-5-methyl-1-naphthoate + 2 Reduced ferredoxin + 2 H+ + Oxygen <=> 2,7-Dihydroxy-5-methyl-1-naphthoate + 2 Oxidized ferredoxin + H2O (R10796, EC 1.14.15.31). Catalysed by 2-hydroxy-5-methyl-1-naphthoate 7-hydroxylase: Spa2297_01655, Spa2297_12320.
(S)-beta-Tyrosyl-[pcp] <=> (S)-3-Chloro-beta-tyrosyl-[pcp]. (S)-beta-Tyrosyl-[pcp] + FADH2 + Cl- + Oxygen + H+ <=> (S)-3-Chloro-beta-tyrosyl-[pcp] + FAD + 2 H2O (R11368, EC 1.14.19.-). Catalysed by FAD-dependent halogenase: Spa2297_32975.
dTDP-3-oxo-4,6-dideoxy-D-glucose <=> dTDP-3-amino-3,4,6-trideoxy-D-glucose. dTDP-3-oxo-4,6-dideoxy-D-glucose + L-Glutamate <=> dTDP-3-amino-3,4,6-trideoxy-D-glucose + 2-Oxoglutarate (R06426, EC 2.6.1.106). Catalysed by dTDP-3-amino-3,4,6-trideoxy-alpha-D-glucose transaminase: Spa2297_32850.
delta-Carotene <=> alpha-Carotene (R06962, EC 5.5.1.19). Catalysed by lycopene beta-cyclase: Spa2297_00780.
(R)-2-Aza-beta-tyrosyl-[pcp] <=> (R)-2-Aza-3-chloro-beta-tyrosyl-[pcp]. (R)-2-Aza-beta-tyrosyl-[pcp] + FADH2 + Cl- + Oxygen + H+ <=> (R)-2-Aza-3-chloro-beta-tyrosyl-[pcp] + FAD + 2 H2O (R11393, EC 1.14.19.-). Catalysed by FAD-dependent halogenase: Spa2297_32975.
Fe-coproporphyrin III <=> Heme. Fe-coproporphyrin III + 2 Hydrogen peroxide <=> Heme + 2 CO2 + 4 H2O (R11522, EC 1.3.98.5). Catalysed by hydrogen peroxide-dependent heme synthase: Spa2297_25415.
L-Arogenate <=> L-Phenylalanine. L-Arogenate <=> L-Phenylalanine + H2O + CO2 (R00691, EC 4.2.1.51). Catalysed by prephenate dehydratase: Spa2297_16210.
O-Acetyl-L-serine + Hydrogen sulfide <=> L-Cysteine. O-Acetyl-L-serine + Hydrogen sulfide <=> L-Cysteine + Acetate (R00897, EC 2.5.1.47). Catalysed by cysteine synthase: Spa2297_03430.
3-Dehydroshikimate <=> 3,4-Dihydroxybenzoate. 3-Dehydroshikimate <=> 3,4-Dihydroxybenzoate + H2O (R01627, EC 4.2.1.118). Catalysed by 3-dehydroshikimate dehydratase: Spa2297_27670.
trans,trans-Farnesyl diphosphate <=> di-trans,poly-cis-Undecaprenyl diphosphate. trans,trans-Farnesyl diphosphate + 8 Isopentenyl diphosphate <=> di-trans,poly-cis-Undecaprenyl diphosphate + 8 Diphosphate (R06447, EC 2.5.1.31). Catalysed by undecaprenyl diphosphate synthase: Spa2297_10585.
trans,trans-Farnesyl diphosphate <=> (1E,4S,5E,7R)-Germacra-1(10),5-dien-11-ol. trans,trans-Farnesyl diphosphate + H2O <=> (1E,4S,5E,7R)-Germacra-1(10),5-dien-11-ol + Diphosphate (R07647, EC 4.2.3.22). Catalysed by germacradienol/geosmin synthase: Spa2297_25605.
(1E,4S,5E,7R)-Germacra-1(10),5-dien-11-ol <=> Geosmin. (1E,4S,5E,7R)-Germacra-1(10),5-dien-11-ol + H2O <=> Geosmin + Acetone (R09487, EC 4.1.99.16). Catalysed by germacradienol/geosmin synthase: Spa2297_25605.
trans,trans-Farnesyl diphosphate <=> (+)-epi-Isozizaene. trans,trans-Farnesyl diphosphate <=> (+)-epi-Isozizaene + Diphosphate (R07830, EC 4.2.3.37). Catalysed by epi-isozizaene synthase: Spa2297_22085.
Links (+)-epi-Isozizaene and (5S)-Albaflavenol. (+)-epi-Isozizaene + 2 Reduced [2Fe-2S] ferredoxin + 2 H+ + Oxygen <=> (5S)-Albaflavenol + 2 Oxidized [2Fe-2S] ferredoxin + H2O (R08851, EC 1.14.15.39). Catalysed by epi-isozizaene 5-monooxygenase / beta-farnesene synthase: Spa2297_22090.
Links (5S)-Albaflavenol and Albaflavenone. (5S)-Albaflavenol + 2 Reduced [2Fe-2S] ferredoxin + 2 H+ + Oxygen <=> Albaflavenone + 2 Oxidized [2Fe-2S] ferredoxin + 2 H2O (R08852, EC 1.14.15.39). Catalysed by epi-isozizaene 5-monooxygenase / beta-farnesene synthase: Spa2297_22090.
Links (+)-epi-Isozizaene and (5R)-Albaflavenol. (+)-epi-Isozizaene + 2 Reduced [2Fe-2S] ferredoxin + 2 H+ + Oxygen <=> (5R)-Albaflavenol + 2 Oxidized [2Fe-2S] ferredoxin + H2O (R08853, EC 1.14.15.39). Catalysed by epi-isozizaene 5-monooxygenase / beta-farnesene synthase: Spa2297_22090.
Links (5R)-Albaflavenol and Albaflavenone. (5R)-Albaflavenol + 2 Reduced [2Fe-2S] ferredoxin + 2 H+ + Oxygen <=> Albaflavenone + 2 Oxidized [2Fe-2S] ferredoxin + 2 H2O (R08854, EC 1.14.15.39). Catalysed by epi-isozizaene 5-monooxygenase / beta-farnesene synthase: Spa2297_22090.
trans,trans-Farnesyl diphosphate <=> beta-Farnesene. trans,trans-Farnesyl diphosphate <=> beta-Farnesene + Diphosphate (R08695, EC 4.2.3.47). Catalysed by epi-isozizaene 5-monooxygenase / beta-farnesene synthase: Spa2297_22090.
Acyl-carrier protein + Malonyl-CoA <=> Malonyl-[acyl-carrier protein]. Malonyl-CoA + Acyl-carrier protein <=> CoA + Malonyl-[acyl-carrier protein] (R01626, EC 2.3.1.39). Catalysed by [acyl-carrier-protein] S-malonyltransferase: Spa2297_10035.
Ultra-long-chain mono-unsaturated trans-2-enoyl-[acyl-carrier protein] <=> Ultra-long-chain mono-unsaturated acyl-[acyl-carrier protein]. Ultra-long-chain mono-unsaturated acyl-[acyl-carrier protein] + NAD+ <=> Ultra-long-chain mono-unsaturated trans-2-enoyl-[acyl-carrier protein] + NADH + H+ (R13269, EC 1.3.1.118). Catalysed by meromycolic acid enoyl-[acyl-carrier protein] reductase: Spa2297_07215, Spa2297_26555.
Ultra-long-chain di-unsaturated trans-2-enoyl-[acyl-carrier protein] <=> Ultra-long-chain di-unsaturated acyl-[acyl-carrier protein]. Ultra-long-chain di-unsaturated acyl-[acyl-carrier protein] + NAD+ <=> Ultra-long-chain di-unsaturated trans-2-enoyl-[acyl-carrier protein] + NADH + H+ (R13273, EC 1.3.1.118). Catalysed by meromycolic acid enoyl-[acyl-carrier protein] reductase: Spa2297_07215, Spa2297_26555.
Propanoyl-CoA + Malonyl-CoA <=> 3,5,7,9,11,13,15,17,19-Nonaoxo-henicosanoyl-[acp]. Propanoyl-CoA + 9 Malonyl-CoA + Acyl-carrier protein <=> 3,5,7,9,11,13,15,17,19-Nonaoxo-henicosanoyl-[acp] + 9 CO2 + 9 CoA (R06644, EC 2.3.1.-). Catalysed by minimal PKS ketosynthase (KS/KS alpha): Spa2297_32720; minimal PKS chain-length factor (CLF/KS beta): Spa2297_32725; minimal PKS acyl carrier protein: Spa2297_32730.
7,9,12-Decaketide intermediate 4 <=> 7,9,12-Decaketide intermediate 5. 7,9,12-Decaketide intermediate 4 + NADPH + H+ <=> 7,9,12-Decaketide intermediate 5 + NADP+ (R09264, EC 1.1.1.-). Catalysed by ketoreductase: Spa2297_32765.
Acetyl-CoA <=> Malonyl-CoA. ATP + Acetyl-CoA + HCO3- <=> ADP + Orthophosphate + Malonyl-CoA (R00742, EC 6.4.1.2). Catalysed by acetyl-CoA/propionyl-CoA/long-chain acyl-CoA carboxylase, biotin carboxylase, biotin carboxyl carrier protein: Spa2297_20835.
Acetaldehyde <=> Acetate. Acetaldehyde + NAD+ + H2O <=> Acetate + NADH + H+ (R00710, EC 1.2.1.3). Catalysed by aldehyde dehydrogenase (NAD+): Spa2297_06695, Spa2297_18110, Spa2297_20795.
Acetate <=> Acetyl-CoA. ATP + Acetate + CoA <=> AMP + Diphosphate + Acetyl-CoA (R00235, EC 6.2.1.1). Catalysed by acetyl-CoA synthetase: Spa2297_17900, Spa2297_26260.
Propanoyl-CoA + Acetyl-CoA <=> 2-Methylacetoacetyl-CoA. Propanoyl-CoA + Acetyl-CoA <=> CoA + 2-Methylacetoacetyl-CoA (R00927, EC 2.3.1.16). Catalysed by acetyl-CoA acyltransferase: Spa2297_04865, Spa2297_25335.
cis-beta-D-Glucosyl-2-hydroxycinnamate <=> cis-2-Hydroxycinnamate. cis-beta-D-Glucosyl-2-hydroxycinnamate + H2O <=> cis-2-Hydroxycinnamate + D-Glucose (R04998, EC 3.2.1.21). Catalysed by beta-glucosidase: Spa2297_10070, Spa2297_27510, Spa2297_31185, Spa2297_32915; beta-glucosidase: Spa2297_01050, Spa2297_10660, Spa2297_11870, Spa2297_27540.
Acetaldehyde <=> Acetate. Acetaldehyde + NADP+ + H2O <=> Acetate + NADPH + H+ (R00711, EC 1.2.1.-). Catalysed by aldehyde dehydrogenase: Spa2297_04230.
Malonyl-CoA <=> Dodecanoyl-[acyl-carrier protein]. Malonyl-CoA + Acetyl-CoA <=> Dodecanoyl-[acyl-carrier protein] (R11671). Catalysed by 3-oxoacyl-[acyl-carrier protein] reductase: Spa2297_04935, Spa2297_07220, Spa2297_07305, Spa2297_18890, Spa2297_19745, Spa2297_26440, Spa2297_29280; [acyl-carrier-protein] S-malonyltransferase: Spa2297_10035.
L-Aspartate <=> Oxaloacetate. L-Aspartate + 2-Oxoglutarate <=> Oxaloacetate + L-Glutamate (R00355, EC 2.6.1.1). Catalysed by aspartate aminotransferase: Spa2297_19595.
Phosphoenolpyruvate + Glycerone <=> Pyruvate + Glycerone phosphate (R01012, EC 2.7.1.121). Catalysed by phosphoenolpyruvate---glycerone phosphotransferase subunit DhaK: Spa2297_03010.
Glycerone phosphate <=> sn-Glycerol 1-phosphate. sn-Glycerol 1-phosphate + NAD+ <=> Glycerone phosphate + NADH + H+ (R05679, EC 1.1.1.261). Catalysed by glycerol-1-phosphate dehydrogenase [NAD(P)+]: Spa2297_28125.
Glycerone phosphate <=> sn-Glycerol 1-phosphate. sn-Glycerol 1-phosphate + NADP+ <=> Glycerone phosphate + NADPH + H+ (R05680, EC 1.1.1.261). Catalysed by glycerol-1-phosphate dehydrogenase [NAD(P)+]: Spa2297_28125.
Pyruvate <=> Phosphoenolpyruvate. ATP + Pyruvate <=> ADP + Phosphoenolpyruvate (R00200, EC 2.7.1.40). Catalysed by pyruvate kinase: Spa2297_08195, Spa2297_22920.
Pyruvate <=> Acetyl-CoA. Pyruvate + CoA + NAD+ <=> Acetyl-CoA + CO2 + NADH + H+ (R00209, EC 1.2.1.104). Catalysed by pyruvate dehydrogenase E1 component: Spa2297_09025, Spa2297_09975; dihydrolipoyl dehydrogenase: Spa2297_09010; pyruvate dehydrogenase E2 component (dihydrolipoyllysine-residue acetyltransferase): Spa2297_09015.
Pyruvate <=> Acetyl-CoA. 2 Reduced ferredoxin + Acetyl-CoA + CO2 + 2 H+ <=> 2 Oxidized ferredoxin + Pyruvate + CoA (R01196, EC 1.2.7.11). Catalysed by 2-oxoglutarate/2-oxoacid ferredoxin oxidoreductase subunit alpha: Spa2297_19425; 2-oxoglutarate/2-oxoacid ferredoxin oxidoreductase subunit beta: Spa2297_19420.
Oxaloacetate <=> Phosphoenolpyruvate. GTP + Oxaloacetate <=> GDP + Phosphoenolpyruvate + CO2 (R00431, EC 4.1.1.32). Catalysed by phosphoenolpyruvate carboxykinase (GTP): Spa2297_21070.
Oxaloacetate <=> Phosphoenolpyruvate. ITP + Oxaloacetate <=> IDP + Phosphoenolpyruvate + CO2 (R00726, EC 4.1.1.32). Catalysed by phosphoenolpyruvate carboxykinase (GTP): Spa2297_21070.
4-Coumarate <=> 4-Hydroxystyrene. 4-Coumarate <=> 4-Hydroxystyrene + CO2 (R02952, EC 4.1.1.102). Catalysed by flavin prenyltransferase: Spa2297_18850.
Sinapyl alcohol <=> Syringyl lignin (R03919, EC 1.11.1.21). Catalysed by catalase-peroxidase: Spa2297_30775.
3,4-Dihydroxy-L-phenylalanine <=> Dopamine. 3,4-Dihydroxy-L-phenylalanine <=> Dopamine + CO2 (R02080, EC 4.1.1.28). Catalysed by aromatic-L-amino-acid/L-tryptophan decarboxylase: Spa2297_02925.
3-(4-Hydroxyphenyl)pyruvate <=> (S)-4-Hydroxymandelate. 3-(4-Hydroxyphenyl)pyruvate + Oxygen <=> (S)-4-Hydroxymandelate + CO2 (R06632, EC 1.13.11.46). Catalysed by 4-hydroxymandelate synthase: Spa2297_02915, Spa2297_26610, Spa2297_32985.
(S)-4-Hydroxymandelate <=> 4-Hydroxyphenylglyoxylate. (S)-4-Hydroxymandelate + Oxygen <=> 4-Hydroxyphenylglyoxylate + Hydrogen peroxide (R06633, EC 1.1.3.46). Catalysed by 4-hydroxymandelate oxidase: Spa2297_02910, Spa2297_26640, Spa2297_32980.
4-Hydroxyphenylglyoxylate <=> L-4-Hydroxyphenylglycine. 4-Hydroxyphenylglyoxylate + L-Tyrosine <=> L-4-Hydroxyphenylglycine + 3-(4-Hydroxyphenyl)pyruvate (R06626, EC 2.6.1.103). Catalysed by (S)-3,5-dihydroxyphenylglycine transaminase: Spa2297_02905, Spa2297_26655, Spa2297_33005.
L-Tyrosine <=> 3,4-Dihydroxy-L-phenylalanine. L-Tyrosine + Oxygen <=> 3,4-Dihydroxy-L-phenylalanine + H2O (R00731, EC 1.14.18.1). Catalysed by tyrosinase: Spa2297_11415.
L-Tyrosine <=> 3-(4-Hydroxyphenyl)pyruvate. L-Tyrosine + 2-Oxoglutarate <=> 3-(4-Hydroxyphenyl)pyruvate + L-Glutamate (R00734, EC 2.6.1.1, 2.6.1.9). Catalysed by aspartate aminotransferase: Spa2297_19595; histidinol-phosphate aminotransferase: Spa2297_07415, Spa2297_08375, Spa2297_16305, Spa2297_33015.
L-Tyrosine <=> Tyramine. L-Tyrosine <=> Tyramine + CO2 (R00736, EC 4.1.1.28). Catalysed by aromatic-L-amino-acid/L-tryptophan decarboxylase: Spa2297_02925.
Tyramine <=> Dopamine. Tyramine + Oxygen + NADH + H+ <=> Dopamine + NAD+ + H2O (R02383, EC 1.14.18.1). Catalysed by tyrosinase: Spa2297_11415.
Coniferyl alcohol <=> Guaiacyl lignin (R02596, EC 1.11.1.21). Catalysed by catalase-peroxidase: Spa2297_30775.
4-Coumaryl alcohol <=> p-Hydroxyphenyl lignin (R04007, EC 1.11.1.21). Catalysed by catalase-peroxidase: Spa2297_30775.
all-trans-Neurosporene <=> beta-Zeacarotene (R04801, EC 5.5.1.19). Catalysed by lycopene beta-cyclase: Spa2297_00780.
Isopentenyl diphosphate + Geranyl diphosphate <=> 2-cis,6-trans-Farnesyl diphosphate. Geranyl diphosphate + Isopentenyl diphosphate <=> 2-cis,6-trans-Farnesyl diphosphate + Diphosphate (R08528, EC 2.5.1.68). Catalysed by short-chain Z-isoprenyl diphosphate synthase: Spa2297_16675.
Dimethylallyl diphosphate <=> tRNA containing 6-isopentenyladenosine. Dimethylallyl diphosphate + tRNA adenine <=> Diphosphate + tRNA containing 6-isopentenyladenosine (R01122, EC 2.5.1.75). Catalysed by tRNA dimethylallyltransferase: Spa2297_24505.
Dimethylallyl diphosphate <=> 1-Hydroxy-2-methyl-2-butenyl 4-diphosphate. Dimethylallyl diphosphate + 2 Oxidized ferredoxin + H2O <=> 1-Hydroxy-2-methyl-2-butenyl 4-diphosphate + 2 Reduced ferredoxin + 2 H+ (R08210, EC 1.17.7.4). Catalysed by 4-hydroxy-3-methylbut-2-en-1-yl diphosphate reductase: Spa2297_21420.
Chorismate <=> 3-[(1-Carboxyvinyl)oxy]benzoate. Chorismate <=> 3-[(1-Carboxyvinyl)oxy]benzoate + H2O (R10666, EC 4.2.1.151). Catalysed by chorismate dehydratase: Spa2297_18915.
3-[(1-Carboxyvinyl)oxy]benzoate <=> 6-Amino-6-deoxyfutalosine. S-Adenosyl-L-methionine + 3-[(1-Carboxyvinyl)oxy]benzoate + H2O <=> 6-Amino-6-deoxyfutalosine + L-Methionine + HCO3- (R10667, EC 2.5.1.120). Catalysed by aminodeoxyfutalosine synthase: Spa2297_18860.
Dehypoxanthine futalosine <=> Cyclic dehypoxanthine futalosine. Dehypoxanthine futalosine + S-Adenosyl-L-methionine <=> Cyclic dehypoxanthine futalosine + 5'-Deoxyadenosine + L-Methionine (R08588, EC 1.21.98.1). Catalysed by cyclic dehypoxanthinyl futalosine synthase: Spa2297_19155.
Cyclic dehypoxanthine futalosine <=> 1,4-Dihydroxy-6-naphthoate. Cyclic dehypoxanthine futalosine <=> 1,4-Dihydroxy-6-naphthoate + Glycerone (R08589, EC 4.1.99.29). Catalysed by 5,8-dihydroxy-2-naphthoate synthase: Spa2297_14660.
Menaquinone <=> Menaquinol. Menaquinone + H+ + NADH <=> Menaquinol + NAD+ (R02964, EC 1.6.5.2). Catalysed by NAD(P)H dehydrogenase (quinone): Spa2297_15675; NAD(P)H dehydrogenase (quinone): Spa2297_33345; NAD(P)H dehydrogenase (quinone): Spa2297_19415.
6-Amino-6-deoxyfutalosine <=> Futalosine. 6-Amino-6-deoxyfutalosine + H2O <=> Futalosine + Ammonia (R10695, EC 3.5.4.40). Catalysed by aminodeoxyfutalosine deaminase: Spa2297_23905.
Futalosine <=> Dehypoxanthine futalosine. Futalosine + H2O <=> Dehypoxanthine futalosine + Hypoxanthine (R08587, EC 3.2.2.26). Catalysed by futalosine hydrolase: Spa2297_14655.
Phenazine-1-carboxylate <=> 1-Hydroxyphenazine. Phenazine-1-carboxylate + NADH + Oxygen + H+ <=> 1-Hydroxyphenazine + NAD+ + CO2 + H2O (R11578, EC 1.14.13.218). Catalysed by 5-methylphenazine-1-carboxylate 1-monooxygenase: Spa2297_23920, Spa2297_23950.
2,3-Dihydroxybenzoate <=> Enterochelin. 6 ATP + 3 2,3-Dihydroxybenzoate + 3 L-Serine <=> Enterochelin + 6 AMP + 6 Diphosphate (R07644, EC 6.3.2.14). Catalysed by enterobactin synthetase component D / holo-[acyl-carrier protein] synthase: Spa2297_27735; L-serine---[L-seryl-carrier protein] ligase: Spa2297_32945.
Phylloquinol <=> Phylloquinone. Phylloquinone + NADH + H+ <=> Phylloquinol + NAD+ (R03816, EC 1.6.5.2). Catalysed by NAD(P)H dehydrogenase (quinone): Spa2297_15675; NAD(P)H dehydrogenase (quinone): Spa2297_33345; NAD(P)H dehydrogenase (quinone): Spa2297_19415.
L-Valine <=> 3-Methyl-2-oxobutanoic acid. L-Valine + Pyruvate <=> 3-Methyl-2-oxobutanoic acid + L-Alanine (R01215, EC 2.6.1.66). Catalysed by alanine-synthesizing transaminase: Spa2297_21100, Spa2297_26360.
L-Valine <=> 3-Methyl-2-oxobutanoic acid. L-Valine + H2O + NAD+ <=> 3-Methyl-2-oxobutanoic acid + Ammonia + NADH + H+ (R01434, EC 1.4.1.23). Catalysed by valine dehydrogenase (NAD+): Spa2297_15750.
2-Oxoglutarate <=> Succinyl-CoA. 2 Reduced ferredoxin + Succinyl-CoA + CO2 + 2 H+ <=> 2 Oxidized ferredoxin + 2-Oxoglutarate + CoA (R01197, EC 1.2.7.11, 1.2.7.3). Catalysed by 2-oxoglutarate/2-oxoacid ferredoxin oxidoreductase subunit alpha: Spa2297_19425; 2-oxoglutarate/2-oxoacid ferredoxin oxidoreductase subunit beta: Spa2297_19420.
2-Oxoglutarate <=> Succinyl-CoA. 2-Oxoglutarate + CoA + NAD+ <=> Succinyl-CoA + CO2 + NADH + H+ (R08549, EC 1.2.1.105). Catalysed by dihydrolipoyl dehydrogenase: Spa2297_09010; multifunctional 2-oxoglutarate metabolism enzyme: kgd (Spa2297_22305).
L-Glutamate <=> 2-Oxoglutarate. 2 L-Glutamate + NADP+ <=> L-Glutamine + 2-Oxoglutarate + NADPH + H+ (R00114, EC 1.4.1.13). Catalysed by glutamate synthase (NADPH) large chain: Spa2297_08245; glutamate synthase (NADPH) small chain: gltD (Spa2297_07995), gltD (Spa2297_08240).
L-Glutamate <=> L-Glutamyl 5-phosphate. ATP + L-Glutamate <=> ADP + L-Glutamyl 5-phosphate (R00239, EC 2.7.2.11). Catalysed by glutamate 5-kinase: Spa2297_10925.
L-Glutamate <=> N-Acetyl-L-glutamate. Acetyl-CoA + L-Glutamate <=> CoA + N-Acetyl-L-glutamate (R00259, EC 2.3.1.1). Catalysed by amino-acid N-acetyltransferase: Spa2297_18320; glutamate N-acetyltransferase / amino-acid N-acetyltransferase: Spa2297_06080, Spa2297_33075; N-acetylglutamate synthase: Spa2297_21640.
N-Acetyl-L-glutamate <=> N-Acetyl-L-glutamate 5-phosphate. ATP + N-Acetyl-L-glutamate <=> ADP + N-Acetyl-L-glutamate 5-phosphate (R02649, EC 2.7.2.8). Catalysed by acetylglutamate kinase: Spa2297_06075, Spa2297_33070.
L-Glutamate + L-Aspartate 4-semialdehyde <=> 2-Oxoglutarate + L-2,4-Diaminobutanoate (R06977, EC 2.6.1.76). Catalysed by diaminobutyrate-2-oxoglutarate transaminase: Spa2297_07440, Spa2297_24545.
Uroporphyrinogen I <=> Coproporphyrinogen I. Uroporphyrinogen I <=> Coproporphyrinogen I + 4 CO2 (R04972, EC 4.1.1.37). Catalysed by uroporphyrinogen decarboxylase: Spa2297_25355.
Coproporphyrinogen III <=> Coproporphyrin III. Coproporphyrinogen III + 3 Oxygen <=> Coproporphyrin III + 3 Hydrogen peroxide (R04178, EC 1.3.3.15). Catalysed by protoporphyrinogen/coproporphyrinogen III oxidase: Spa2297_25410.
Protoporphyrin <=> Magnesium protoporphyrin. ATP + Protoporphyrin + Magnesium cation + H2O <=> ADP + Orthophosphate + Magnesium protoporphyrin + 2 H+ (R03877, EC 6.6.1.1). Catalysed by magnesium chelatase subunit D: Spa2297_07390.
Heme <=> Heme O. Heme + H2O + trans,trans-Farnesyl diphosphate <=> Heme O + Diphosphate (R07411, EC 2.5.1.141). Catalysed by heme o synthase: Spa2297_07795.
Heme O <=> Heme A. Heme O + H2O + 2 Acceptor <=> Heme A + 2 Reduced acceptor (R07412, EC 1.17.99.9). Catalysed by heme a synthase: Spa2297_07780.
Heme <=> Biliverdin. Heme + 6 Reduced ferredoxin + 3 Oxygen + 6 H+ <=> Biliverdin + Fe2+ + CO + 6 Oxidized ferredoxin + 3 H2O (R11579, EC 1.14.15.20). Catalysed by heme oxygenase (biliverdin-producing, ferredoxin): Spa2297_09465.
3-Phospho-D-glycerate <=> 3-Phospho-D-glyceroyl phosphate. ATP + 3-Phospho-D-glycerate <=> ADP + 3-Phospho-D-glyceroyl phosphate (R01512, EC 2.7.2.3). Catalysed by phosphoglycerate kinase: pgk (Spa2297_07845).
3-Phospho-D-glycerate <=> 3-Phosphonooxypyruvate. 3-Phospho-D-glycerate + NAD+ <=> 3-Phosphonooxypyruvate + NADH + H+ (R01513, EC 1.1.1.95). Catalysed by D-3-phosphoglycerate dehydrogenase / 2-oxoglutarate reductase: Spa2297_23340.
L-Serine <=> Pyruvate. L-Serine <=> Pyruvate + Ammonia (R00220, EC 4.3.1.17, 4.3.1.19). Catalysed by L-serine dehydratase: Spa2297_23115; threonine dehydratase: Spa2297_02225, Spa2297_20980.
L-Serine <=> O-Phospho-L-serine. O-Phospho-L-serine + H2O <=> L-Serine + Orthophosphate (R00582, EC 3.1.3.3). Catalysed by phosphoserine phosphatase: Spa2297_07185.
O-Phospho-L-serine <=> 3-Phosphonooxypyruvate. O-Phospho-L-serine + 2-Oxoglutarate <=> 3-Phosphonooxypyruvate + L-Glutamate (R04173, EC 2.6.1.52). Catalysed by phosphoserine aminotransferase: Spa2297_14555.
L-Serine <=> L-Cysteine. L-Serine + Hydrogen sulfide <=> L-Cysteine + H2O (R00891, EC 4.2.1.22). Catalysed by cystathionine beta-synthase: Spa2297_13360.
L-Serine <=> L-Cystathionine. L-Serine + L-Homocysteine <=> L-Cystathionine + H2O (R01290, EC 4.2.1.22). Catalysed by cystathionine beta-synthase: Spa2297_13360.
L-Cystathionine <=> L-Cysteine. L-Cystathionine + H2O <=> L-Cysteine + Ammonia + 2-Oxobutanoate (R01001, EC 4.4.1.1). Catalysed by cystathionine gamma-lyase: Spa2297_16370.
L-Cystathionine <=> L-Homocysteine. L-Cystathionine + H2O <=> L-Homocysteine + Ammonia + Pyruvate (R01286, EC 4.4.1.13). Catalysed by cysteine-S-conjugate beta-lyase: Spa2297_30045, Spa2297_31305.
L-Homocysteine <=> L-Methionine. 5-Methyltetrahydrofolate + L-Homocysteine <=> Tetrahydrofolate + L-Methionine (R00946, EC 2.1.1.13). Catalysed by 5-methyltetrahydrofolate--homocysteine methyltransferase: Spa2297_06435.
2-(2'-Methylthio)ethylmalic acid <=> 3-(2'-Methylthio)ethylmalic acid (R08620, EC 4.2.1.170). Catalysed by 3-isopropylmalate/(R)-2-methylmalate dehydratase large subunit: Spa2297_02895, Spa2297_23540.
2-Oxo-5-methylthiopentanoic acid <=> Homomethionine. 2-Oxo-5-methylthiopentanoic acid + L-Amino acid <=> Homomethionine + 2-Oxo acid (R08622, EC 2.6.1.-). Catalysed by branched-chain amino acid aminotransferase: Spa2297_05885, Spa2297_23375.
L-Homocysteine <=> L-Methionine. 5-Methyltetrahydropteroyltri-L-glutamate + L-Homocysteine <=> Tetrahydropteroyltri-L-glutamate + L-Methionine (R04405, EC 2.1.1.14). Catalysed by 5-methyltetrahydropteroyltriglutamate--homocysteine methyltransferase: Spa2297_28715.
L-Homocysteine <=> L-Methionine. S-Methyl-L-methionine + L-Homocysteine <=> 2 L-Methionine (R11063, EC 2.1.1.10). Catalysed by homocysteine S-methyltransferase: Spa2297_25940.
D-Glycerate <=> 2-Phospho-D-glycerate. D-Glycerate + ATP <=> 2-Phospho-D-glycerate + ADP (R08572, EC 2.7.1.165). Catalysed by glycerate 2-kinase: Spa2297_08835, Spa2297_26895.
2-Phospho-D-glycerate <=> Phosphoenolpyruvate. 2-Phospho-D-glycerate <=> Phosphoenolpyruvate + H2O (R00658, EC 4.2.1.11). Catalysed by enolase 1/2/3: Spa2297_13445, Spa2297_31815.
2-Phospho-D-glycerate <=> 3-Phospho-D-glycerate (R01518, EC 5.4.2.11). Catalysed by 2,3-bisphosphoglycerate-dependent phosphoglycerate mutase: Spa2297_15145.
Ammonia <=> L-Glutamine. L-Glutamine + H2O <=> L-Glutamate + Ammonia (R00256, EC 3.5.1.2, 6.3.5.5). Catalysed by carbamoyl-phosphate synthase large subunit: Spa2297_05585; carbamoyl-phosphate synthase small subunit: Spa2297_05590; phosphoribosylformylglycinamidine synthase subunit PurQ / glutaminase: Spa2297_15795.
L-Proline <=> (S)-1-Pyrroline-5-carboxylate. L-Proline + NAD+ <=> (S)-1-Pyrroline-5-carboxylate + NADH + H+ (R01248, EC 1.5.1.2). Catalysed by pyrroline-5-carboxylate reductase: Spa2297_18490.
L-Proline <=> (S)-1-Pyrroline-5-carboxylate. L-Proline + NADP+ <=> (S)-1-Pyrroline-5-carboxylate + NADPH + H+ (R01251, EC 1.5.1.2). Catalysed by pyrroline-5-carboxylate reductase: Spa2297_18490.
L-Proline <=> (S)-1-Pyrroline-5-carboxylate. L-Proline + Quinone <=> (S)-1-Pyrroline-5-carboxylate + Hydroquinone (R01253, EC 1.5.5.2). Catalysed by proline dehydrogenase: Spa2297_23360.
ATP + Glycerol <=> ADP + sn-Glycerol 3-phosphate (R00847, EC 2.7.1.30). Catalysed by glycerol kinase: Spa2297_05165, Spa2297_06450, Spa2297_31010.
